ubiquinol-8 biosynthesis (prokaryotic) in an organism that the file does not name
Subsystem of halo_metacycmodel_50 (Halo-GEM), a genome-scale metabolic model of an organism that the file does not name. It holds 7 reactions and 6 genes.

1. 3-octaprenyl-4-hydroxybenzoate decarboxylase (3-OCTAPRENYL-4-OHBENZOATE-DECARBOX-RXN), EC 4.1.1.98
   3-octaprenyl-4-hydroxybenzoate + H+ => 2-octaprenylphenol + CO2  (system)
   Genes: g2480

2. 2-octaprenylphenol 6-hydroxylase;2-octaprenylphenol hydroxylase (2-OCTAPRENYLPHENOL-HYDROX-RXN), EC 1.14.13.240
   2-octaprenylphenol + NADPH + oxygen + H+ => 3-(all-trans-octaprenyl)benzene-1,2-diol + NADP+ + H2O  (system)
   Genes: g1956

3. 2-octaprenyl-6-hydroxyphenol methylase (2-OCTAPRENYL-6-OHPHENOL-METHY-RXN), EC 2.1.1.222
   3-(all-trans-octaprenyl)benzene-1,2-diol + S-Adenosyl-L-methionine => 2-methoxy-6-(all-trans-octaprenyl)phenol + S-adenosyl-L-homocysteine + H+  (system)
   Genes: g3884

4. 2-methoxy-6-(all-trans-octaprenyl)phenol 4-hydroxylase;2-octaprenyl-6-methoxyphenol hydroxylase (2-OCTAPRENYL-6-METHOXYPHENOL-HYDROX-RXN)
   2-methoxy-6-(all-trans-octaprenyl)phenol + NADPH + oxygen + H+ => NADP+ + 2-methoxy-6-all trans-octaprenyl-1,4-benzoquinol + H2O  (system)
   Genes: g1955

5. 2-octaprenyl-6-methoxy-1,4-benzoquinone methylase (2-OCTAPRENYL-METHOXY-BENZOQ-METH-RXN), EC 2.1.1.201
   2-methoxy-6-all trans-octaprenyl-1,4-benzoquinol + S-Adenosyl-L-methionine => S-adenosyl-L-homocysteine + 6-methoxy-3-methyl-2-all-trans-octaprenyl-1,4-benzoquinol + H+  (system)
   Genes: g1193

6. 2-octaprenyl-3-methyl-6-methoxy-1,4-benzoquinol hydroxylase;5-demethoxyubiquinol-8 5-hydroxylase (OCTAPRENYL-METHYL-METHOXY-BENZOQ-OH-RXN), EC 1.14.99.60
   A(H2) + 6-methoxy-3-methyl-2-all-trans-octaprenyl-1,4-benzoquinol + oxygen => an oxidized electron carrier + 3-demethylubiquinol-8 + H2O  (system)
   Genes: g2662

7. 3-demethylubiquinone-8 3-O-methyltransferase (DHHB-METHYLTRANSFER-RXN), EC 2.1.1.64
   3-demethylubiquinol-8 + S-Adenosyl-L-methionine => S-adenosyl-L-homocysteine + ubiquinol-8 + H+  (system)
   Genes: g3884